Selenoamino acid metabolism in an organism or community that the file does not name
Subsystem of SRR9206455.asm1 (Gibbons-Lab/2021_microbiome_course_data), a genome-scale metabolic model of an organism or community that the file does not name. It holds 4 reactions and 3 genes.
The model file names no subsystems; reactions are grouped by the subsystem or pathway that their identifiers have in BiGG, VMH, KEGG or MetaCyc, so a group may be only a fragment of its pathway.

reaction | equation | compartment | EC | gene rule | PMID
Se-Adenosylselenohomocysteine hydrolase | H2O + Se-Adenosylselenohomocysteine => Adenosine + Selenohomocysteine | cytosol | 3.3.1.1 | k141_30_76 | -
Se-Adenosylselenohomocysteine hydrolase | H2O + Se-Adenosylselenohomocysteine <=> Adenosine + Selenohomocysteine | cytosol | 3.3.1.1 | k141_30_76 | -
O3-Acetyl-L-serine acetate-lyase (adding hydrogen sulfide), cytosol | O-Acetyl-L-serine + Selenide => Acetate + Selenocysteine | cytosol | 2.5.1.47 | k141_50_111 | -
Selenocysteine lyase (nadph) | NADPH + Selenocysteine => L-Alanine + NADP+ + Selenide | cytosol | - | k141_62_70 | -

Genes: k141_50_111, k141_30_76, k141_62_70